Pentose phosphate pathway in Spirochaeta caldaria (strain ATCC 51460 / DSM 7334 / H1)
Subsystem of Path2Models BMID000000141946, a genome-scale metabolic model of Spirochaeta caldaria (strain ATCC 51460 / DSM 7334 / H1). It holds 23 reactions and 38 genes.
The model assigns no subsystems; reactions are grouped by the KEGG pathway of their KEGG reaction, so a group may be only a fragment of its pathway. Arrows are two-way because the pipeline did not curate directions.

1. D-fructose-1,6-bisphosphate D-glyceraldehyde-3-phosphate-lyase (glycerone-phosphate-forming) (MNXR2184_i), EC 4.1.2.13
   D-fructofuranose 1,6-bisphosphate(4-) <-> D-glyceraldehyde 3-phosphate + glycerone phosphate  (intracellular)
   Genes: Spica_1695 or MetaCyc_GHIK_1744_MONOMER

2. 2-dehydro-3-deoxy-D-gluconate-6-phosphate D-glyceraldehyde-3-phosphate-lyase (MNXR1488_i), EC 4.1.2.-, 4.1.2.14
   pyruvate + D-glyceraldehyde 3-phosphate <-> 2-dehydro-3-deoxy-6-phosphonato-D-gluconate(3-)  (intracellular)
   Genes: Spica_0625 or MetaCyc_GHIK_645_MONOMER

3. ATP:2-dehydro-3-deoxy-D-gluconate 6-phosphotransferase (MNXR1485_i), EC 2.7.1.45
   H(+) + 2-dehydro-3-deoxy-6-phosphonato-D-gluconate(3-) + ADP <-> ATP + 2-dehydro-3-deoxy-D-gluconate  (intracellular)
   Genes: Spica_0626 or Spica_2624 or MetaCyc_GHIK_646_MONOMER

4. 6-Phospho-D-gluconate hydro-lyase(2-dehydro-3-deoxy-6-phospho-D-gluconate-forming) (MNXR1874_i), EC 4.2.1.12
   H2O + 2-dehydro-3-deoxy-6-phosphonato-D-gluconate(3-) <-> 6-phosphonatooxy-D-gluconate  (intracellular)
   Genes: MetaCyc_GHIK_2730_MONOMER

5. 6-phospho-D-gluconate:NADP+ 2-oxidoreductase (decarboxylating) (MNXR2793_i), EC 1.1.1.-, 1.1.1.44
   CO(2) + D-ribulose 5-phosphate(2-) + NADPH <-> 6-phosphonatooxy-D-gluconate + NADP(+)  (intracellular)
   Genes: Spica_2625 or MetaCyc_GHIK_2683_MONOMER

6. 6-Phospho-D-glucono-1,5-lactone lactonohydrolase (MNXR4190_i), EC 3.1.1.31
   H2O + 6-O-phosphono-D-glucono-1,5-lactone <-> H(+) + 6-phosphonatooxy-D-gluconate  (intracellular)
   Genes: MetaCyc_GHIK_991_MONOMER

7. D-glucose-6-phosphate:NADP+ 1-oxidoreductase (MNXR2456_i), EC 1.1.1.49
   H(+) + 6-O-phosphono-D-glucono-1,5-lactone + NADPH <-> NADP(+) + beta-D-glucose 6-phosphate(2-)  (intracellular)
   Genes: Spica_0962 or MetaCyc_GHIK_991_MONOMER

8. alpha-D-Glucose 6-phosphate ketol-isomerase (MNXR6501_i), EC 5.1.3.15, 5.3.1.9
   alpha-D-glucose 6-phosphate(2-) <-> beta-D-glucose 6-phosphate(2-)  (intracellular)
   Genes: Spica_1168

9. 2-deoxy-D-ribose-5-phosphate acetaldehyde-lyase (D-glyceraldehyde-3-phosphate-forming) (MNXR1794_i), EC 4.1.2.4
   D-glyceraldehyde 3-phosphate + acetaldehyde <-> 2-deoxy-D-ribofuranose 5-phosphate(2-)  (intracellular)
   Genes: Spica_0917 or MetaCyc_GHIK_945_MONOMER

10. R02750 (MNXR34453_i), EC 2.7.1.15
   H(+) + 2-deoxy-D-ribofuranose 5-phosphate(2-) + ADP <-> ATP + Deoxyribose  (intracellular)
   Genes: Spica_0819

11. 2-deoxy-D-ribose 1-phosphate 1,5-phosphomutase (MNXR4396_i), EC 5.4.2.7
   2-deoxy-alpha-D-ribose 1-phosphate(2-) <-> 2-deoxy-D-ribofuranose 5-phosphate(2-)  (intracellular)
   Genes: MetaCyc_GHIK_1058_MONOMER

12. Sedoheptulose-7-phosphate:D-glyceraldehyde-3-phosphate glycolaldehyde transferase (MNXR56324_i), EC 2.2.1.1
   sedoheptulose 7-phosphate(2-) + D-glyceraldehyde 3-phosphate <-> D-xylulose 5-phosphate(2-) + D-ribose 5-phosphate  (intracellular)
   Genes: Spica_0248 or Spica_2087 or Spica_2088 or MetaCyc_GHIK_255_MONOMER or MetaCyc_GHIK_2142_MONOMER

13. ATP:D-ribose-5-phosphate diphosphotransferase (MNXR55861_i), EC 2.7.6.1
   H(+) + AMP + 5-phosphoribosyl diphosphate <-> ATP + D-ribose 5-phosphate  (intracellular)
   Genes: Spica_0275 or Spica_1372 or MetaCyc_GHIK_282_MONOMER or MetaCyc_GHIK_1412_MONOMER

14. ATP:D-ribose 5-phosphotransferase (MNXR57089_i), EC 2.7.1.15
   H(+) + ADP + D-ribose 5-phosphate <-> ATP + beta-D-ribose  (intracellular)
   Genes: Spica_0819

15. D-ribose-5-phosphate aldose-ketose-isomerase (MNXR55894_i), EC 5.3.1.20, 5.3.1.6
   D-ribulose 5-phosphate(2-) <-> D-ribose 5-phosphate  (intracellular)
   Genes: Spica_2089 or Spica_2326 or MetaCyc_GHIK_2383_MONOMER

16. D-Ribose 1,5-phosphomutase (MNXR55844_i), EC 5.4.2.2, 5.4.2.7
   alpha-D-ribose 1-phosphate(2-) <-> D-ribose 5-phosphate  (intracellular)
   Genes: Spica_1029

17. D-Ribulose-5-phosphate 3-epimerase (MNXR4653_i), EC 5.1.3.1
   D-xylulose 5-phosphate(2-) <-> D-ribulose 5-phosphate(2-)  (intracellular)
   Genes: Spica_1367 or MetaCyc_GHIK_1407_MONOMER

18. D-Fructose 6-phosphate:D-glyceraldehyde-3-phosphate glycolaldehyde transferase (MNXR35646_i), EC 2.2.1.1
   D-xylulose 5-phosphate(2-) + D-erythrose 4-phosphate(2-) <-> D-glyceraldehyde 3-phosphate + beta-D-fructofuranose 6-phosphate(2-)  (intracellular)
   Genes: Spica_0248 or Spica_2087 or Spica_2088 or MetaCyc_GHIK_255_MONOMER or MetaCyc_GHIK_2142_MONOMER

19. sedoheptulose-7-phosphate:D-glyceraldehyde-3-phosphate glyceronetransferase (MNXR35645_i), EC 2.2.1.2
   D-erythrose 4-phosphate(2-) + beta-D-fructofuranose 6-phosphate(2-) <-> sedoheptulose 7-phosphate(2-) + D-glyceraldehyde 3-phosphate  (intracellular)

20. ATP:D-fructose-6-phosphate 1-phosphotransferase (MNXR39694_i), EC 2.7.1.11
   H(+) + D-fructofuranose 1,6-bisphosphate(4-) + ADP <-> ATP + beta-D-fructofuranose 6-phosphate(2-)  (intracellular)
   Genes: Spica_0182 or Spica_2066 or MetaCyc_GHIK_680_MONOMER or MetaCyc_GHIK_183_MONOMER or MetaCyc_GHIK_2121_MONOMER

21. alpha-D-Glucose 6-phosphate ketol-isomerase (MNXR35757_i), EC 5.3.1.9
   beta-D-fructofuranose 6-phosphate(2-) <-> alpha-D-glucose 6-phosphate(2-)  (intracellular)
   Genes: Spica_1168 or MetaCyc_GHIK_1207_MONOMER

22. D-Fructose-1,6-bisphosphate 1-phosphohydrolase (MNXR39683_i), EC 3.1.3.11
   H2O + D-fructofuranose 1,6-bisphosphate(4-) <-> beta-D-fructofuranose 6-phosphate(2-) + phosphate  (intracellular)
   Genes: Spica_0182 or Spica_2066

23. ADP:D-fructose-6-phosphate 1-phosphotransferase (MNXR39702_i), EC 2.7.1.146
   H(+) + AMP + D-fructofuranose 1,6-bisphosphate(4-) <-> ADP + beta-D-fructofuranose 6-phosphate(2-)  (intracellular)
   Genes: Spica_0182 or Spica_2066